A KEGG organism pathway
Organism: Devosia rhodophyticola (Prokaryotes > Bacteria > Alphaproteobacteria > Devosia) (part 5 of 7)
Derived from the reference map by orthology, which does not show that the pathway is active here.

## Further reactions
  2-Oxo-3-hydroxy-4-phosphobutanoate <=> O-Phospho-4-hydroxy-L-threonine. O-Phospho-4-hydroxy-L-threonine + 2-Oxoglutarate <=> 2-Oxo-3-hydroxy-4-phosphobutanoate + L-Glutamate (R05085, EC 2.6.1.52). Catalysed by phosphoserine aminotransferase: PSQ90_11580.
  3-Amino-2-oxopropyl phosphate <=> Pyridoxine phosphate. 3-Amino-2-oxopropyl phosphate + 1-Deoxy-D-xylulose 5-phosphate <=> Pyridoxine phosphate + Orthophosphate + 2 H2O (R05838, EC 2.6.99.2). Catalysed by pyridoxine 5-phosphate synthase: PSQ90_13930.
  Pyridoxine phosphate <=> Pyridoxal phosphate. Pyridoxine phosphate + Oxygen <=> Hydrogen peroxide + Pyridoxal phosphate (R00278, EC 1.4.3.5). Catalysed by pyridoxamine 5'-phosphate oxidase: pdxH (PSQ90_03300).
  5-Aminopentanal <=> 5-Aminopentanoate. 5-Aminopentanal + NAD+ + H2O <=> 5-Aminopentanoate + NADH + H+ (R12215, EC 1.2.1.19). Catalysed by aminobutyraldehyde dehydrogenase: PSQ90_05465.
  Thiamine <=> Thiamin diphosphate. ATP + Thiamine <=> AMP + Thiamin diphosphate (R00619, EC 2.7.6.2). Catalysed by thiamine pyrophosphokinase: PSQ90_11625.
  2-trans,6-trans-Farnesal <=> Farnesoic acid. 2-trans,6-trans-Farnesal + NAD+ + H2O <=> Farnesoic acid + NADH + H+ (R08146, EC 1.2.1.3). Catalysed by aldehyde dehydrogenase (NAD+): PSQ90_04850.
  Uracil <=> 5,6-Dihydrouracil. 5,6-Dihydrouracil + NAD+ <=> Uracil + NADH + H+ (R00977, EC 1.3.1.1). Catalysed by dihydropyrimidine dehydrogenase (NAD+) subunit PreT: PSQ90_07115.
  3-Ureidopropionate <=> beta-Alanine. 3-Ureidopropionate + H2O <=> beta-Alanine + CO2 + Ammonia (R00905, EC 3.5.1.6). Catalysed by beta-ureidopropionase / N-carbamoyl-L-amino-acid hydrolase: PSQ90_07065.
  Thymine <=> (R)-5,6-Dihydrothymine. (R)-5,6-Dihydrothymine + NAD+ <=> Thymine + NADH + H+ (R11026, EC 1.3.1.1). Catalysed by dihydropyrimidine dehydrogenase (NAD+) subunit PreT: PSQ90_07115.
  (R)-3-Ureidoisobutyrate <=> (R)-3-Amino-2-methylpropanoate. (R)-3-Ureidoisobutyrate + H2O <=> (R)-3-Amino-2-methylpropanoate + CO2 + Ammonia (R04666, EC 3.5.1.6). Catalysed by beta-ureidopropionase / N-carbamoyl-L-amino-acid hydrolase: PSQ90_07065.
  L-Threonine <=> 2-Oxobutanoate. L-Threonine <=> 2-Oxobutanoate + Ammonia (R00996, EC 4.3.1.19). Catalysed by threonine dehydratase: eutB.
  (Gal)1 (GlcNAc)2 (S)1 <=> (Gal)1 (GlcNAc)1 (S)1. G13074 + H2O <=> G01391 + N-Acetyl-D-glucosamine (R07809, EC 3.2.1.52). Catalysed by hexosaminidase: PSQ90_16775.
  (Gal)1 (GlcNAc)2 (S)2 <=> (Gal)1 (GlcNAc)1 (S)1. G13073 + H2O <=> G01391 + N-Acetyl-D-glucosamine 6-sulfate (R07810, EC 3.2.1.52). Catalysed by hexosaminidase: PSQ90_16775.
  N-Acetyl-D-mannosamine <=> N-Acetyl-D-mannosamine 6-phosphate. ATP + N-Acetyl-D-mannosamine <=> ADP + N-Acetyl-D-mannosamine 6-phosphate (R02705, EC 2.7.1.60). Catalysed by N-acetylmannosamine-6-phosphate 2-epimerase / N-acetylmannosamine kinase: PSQ90_07465.
  Ammonia <=> L-Glutamine. ATP + L-Glutamate + Ammonia <=> ADP + Orthophosphate + L-Glutamine (R00253, EC 6.3.1.2). Catalysed by glutamine synthetase: PSQ90_05455, glnA (PSQ90_15715).
  Chorismate <=> Anthranilate. Chorismate + Ammonia <=> Anthranilate + Pyruvate + H2O (R00985, EC 4.1.3.27). Catalysed by anthranilate synthase component II: PSQ90_16675.
  Chorismate <=> Anthranilate. Chorismate + L-Glutamine <=> Anthranilate + Pyruvate + L-Glutamate (R00986, EC 4.1.3.27). Catalysed by anthranilate synthase component II: PSQ90_16675.
  Anthranilate <=> N-(5-Phospho-D-ribosyl)anthranilate. N-(5-Phospho-D-ribosyl)anthranilate + Diphosphate <=> Anthranilate + 5-Phospho-alpha-D-ribose 1-diphosphate (R01073, EC 2.4.2.18). Catalysed by anthranilate phosphoribosyltransferase: trpD (PSQ90_16680).
  N-(5-Phospho-D-ribosyl)anthranilate <=> 1-(2-Carboxyphenylamino)-1-deoxy-D-ribulose 5-phosphate (R03509, EC 5.3.1.24). Catalysed by phosphoribosylanthranilate isomerase: PSQ90_07015.
  Indoleglycerol phosphate <=> L-Tryptophan. L-Serine + Indoleglycerol phosphate <=> L-Tryptophan + D-Glyceraldehyde 3-phosphate + H2O (R02722, EC 4.2.1.20). Catalysed by tryptophan synthase beta chain: trpB.
  (2R)-3-Sulfolactate <=> 3-Sulfopyruvate. (2R)-3-Sulfolactate + NAD+ <=> 3-Sulfopyruvate + NADH + H+ (R07136, EC 1.1.1.37). Catalysed by malate dehydrogenase: mdh.
  4-Fumarylacetoacetate <=> Acetoacetate + Fumarate. Acetoacetate + Fumarate <=> 4-Fumarylacetoacetate + H2O (R01364, EC 3.7.1.2). Catalysed by fumarylacetoacetate (FAA) hydrolase: PSQ90_02445.
  3-Oxopropanoate <=> Acetyl-CoA. 3-Oxopropanoate + CoA + NAD+ <=> Acetyl-CoA + CO2 + NADH + H+ (R00705, EC 1.2.1.18, 1.2.1.27). Catalysed by malonate-semialdehyde dehydrogenase (acetylating) / methylmalonate-semialdehyde dehydrogenase: PSQ90_07070.
  3-Oxopropanoate <=> Acetyl-CoA. 3-Oxopropanoate + CoA + NADP+ <=> Acetyl-CoA + CO2 + NADPH + H+ (R00706, EC 1.2.1.18). Catalysed by malonate-semialdehyde dehydrogenase (acetylating) / methylmalonate-semialdehyde dehydrogenase: PSQ90_07070.
  O-Phospho-L-homoserine <=> L-Threonine. O-Phospho-L-homoserine + H2O <=> L-Threonine + Orthophosphate (R01466, EC 4.2.3.1). Catalysed by threonine synthase: thrC (PSQ90_03570).
  3-Dehydrosphinganine <=> Sphinganine. Sphinganine + NADP+ <=> 3-Dehydrosphinganine + NADPH + H+ (R02978, EC 1.1.1.102). Catalysed by 3-dehydrosphinganine reductase: PSQ90_03145.
  D-Galacturonate <=> D-Tagaturonate (R01983, EC 5.3.1.12). Catalysed by glucuronate isomerase: uxaC.
  Long-chain acyl-[acyl-carrier protein] <=> Pimeloyl-[acyl-carrier protein]. Long-chain acyl-[acyl-carrier protein] + 2 Reduced flavodoxin + 3 Oxygen <=> Pimeloyl-[acyl-carrier protein] + n-Alkanal + 2 Oxidized flavodoxin + 3 H2O (R10123, EC 1.14.14.46). Catalysed by pimeloyl-[acyl-carrier protein] synthase: PSQ90_06605.
  Acetoacetate <=> (R)-3-Hydroxybutanoate. (R)-3-Hydroxybutanoate + NAD+ <=> Acetoacetate + NADH + H+ (R01361, EC 1.1.1.30). Catalysed by 3-hydroxybutyrate dehydrogenase: PSQ90_02250.
  3-Aminopropanal <=> beta-Alanine. 3-Aminopropanal + NAD+ + H2O <=> beta-Alanine + NADH + H+ (R00904, EC 1.2.1.3). Catalysed by aldehyde dehydrogenase (NAD+): PSQ90_04850.
  1D-myo-Inositol 3-phosphate <=> myo-Inositol. 1D-myo-Inositol 3-phosphate + H2O <=> myo-Inositol + Orthophosphate (R01187, EC 3.1.3.25). Catalysed by myo-inositol-1(or 4)-monophosphatase: PSQ90_03655, PSQ90_11400, PSQ90_16550.
  N4-Acetylaminobutanal <=> 4-Acetamidobutanoate. N4-Acetylaminobutanal + NAD+ + H2O <=> 4-Acetamidobutanoate + NADH + H+ (R05050, EC 1.2.1.3). Catalysed by aldehyde dehydrogenase (NAD+): PSQ90_04850.
  gamma-L-Glutamylputrescine <=> gamma-Glutamyl-gamma-aminobutyraldehyde. gamma-L-Glutamylputrescine + H2O + Oxygen <=> gamma-Glutamyl-gamma-aminobutyraldehyde + Ammonia + Hydrogen peroxide (R07415, EC 1.4.3.-). Catalysed by gamma-glutamylputrescine oxidase: PSQ90_05450.
  6-Phospho-D-gluconate <=> 2-Dehydro-3-deoxy-6-phospho-D-gluconate. 6-Phospho-D-gluconate <=> 2-Dehydro-3-deoxy-6-phospho-D-gluconate + H2O (R02036, EC 4.2.1.12). Catalysed by phosphogluconate dehydratase: edd (PSQ90_03710).
  1-Acyl-sn-glycerol 3-phosphate <=> Phosphatidate. Phosphatidate + CoA <=> 1-Acyl-sn-glycerol 3-phosphate + Acyl-CoA (R02241, EC 2.3.1.51). Catalysed by 1-acyl-sn-glycerol-3-phosphate acyltransferase: PSQ90_09775.
  (S)-1-Pyrroline-5-carboxylate <=> L-Proline. L-Proline + NAD+ <=> (S)-1-Pyrroline-5-carboxylate + NADH + H+ (R01248, EC 1.5.1.2). Catalysed by pyrroline-5-carboxylate reductase: proC.
  4-Amino-5-hydroxymethyl-2-methylpyrimidine diphosphate + 4-Methyl-5-(2-phosphooxyethyl)thiazole <=> Thiamin monophosphate. 4-Amino-5-hydroxymethyl-2-methylpyrimidine diphosphate + 4-Methyl-5-(2-phosphooxyethyl)thiazole <=> Diphosphate + Thiamin monophosphate (R03223, EC 2.5.1.3). Catalysed by thiamine-phosphate pyrophosphorylase: PSQ90_11420.
  Succinate semialdehyde <=> Succinate. Succinate semialdehyde + NAD+ + H2O <=> Succinate + NADH + H+ (R00713, EC 1.2.1.16). Catalysed by succinate-semialdehyde dehydrogenase / glutarate-semialdehyde dehydrogenase: PSQ90_10860, PSQ90_13075.
  Succinate semialdehyde <=> Succinate. Succinate semialdehyde + NADP+ + H2O <=> Succinate + NADPH + H+ (R00714, EC 1.2.1.16, 1.2.1.79). Catalysed by succinate-semialdehyde dehydrogenase / glutarate-semialdehyde dehydrogenase: PSQ90_10860, PSQ90_13075.
  Phosphatidate <=> CDP-diacylglycerol. CTP + Phosphatidate <=> Diphosphate + CDP-diacylglycerol (R01799, EC 2.7.7.41). Catalysed by phosphatidate cytidylyltransferase: PSQ90_00015.
  L-Ornithine <=> D-Ornithine (R00672, EC 5.1.1.10). Catalysed by amino-acid racemase: PSQ90_10375.
  L-Arogenate <=> L-Phenylalanine. L-Arogenate <=> L-Phenylalanine + H2O + CO2 (R00691, EC 4.2.1.51). Catalysed by prephenate dehydratase: PSQ90_04745.
  Hexadecanoic acid <=> Palmitoyl-CoA. ATP + Hexadecanoic acid + CoA <=> AMP + Palmitoyl-CoA + Diphosphate (R01280, EC 6.2.1.3). Catalysed by long-chain-fatty-acid---CoA ligase: PSQ90_11185.
  Ubiquinone + NADH + H+ => Ubiquinol + NAD+. Ubiquinone + NADH + H+ + 4 H+ <=> Ubiquinol + NAD+ + 4 H+ (R11945, EC 7.1.1.2). Catalysed by NADH-quinone oxidoreductase subunit A: PSQ90_00145; NADH-quinone oxidoreductase subunit B: PSQ90_00140; NADH-quinone oxidoreductase subunit D: PSQ90_00130; NADH-quinone oxidoreductase subunit G: nuoG (PSQ90_00115); NADH-quinone oxidoreductase subunit I: nuoI (PSQ90_00105); NADH-quinone oxidoreductase subunit J: PSQ90_00100; NADH-quinone oxidoreductase subunit K: nuoK (PSQ90_00095); NADH-quinone oxidoreductase subunit L: nuoL (PSQ90_00090); NADH-quinone oxidoreductase subunit M: PSQ90_00085; NADH-quinone oxidoreductase subunit N: nuoN (PSQ90_00080).
  D-Ribose 5-phosphate <=> 5-Phospho-alpha-D-ribose 1-diphosphate. ATP + D-Ribose 5-phosphate <=> AMP + 5-Phospho-alpha-D-ribose 1-diphosphate (R01049, EC 2.7.6.1). Catalysed by ribose-phosphate pyrophosphokinase: PSQ90_12340.
  2-Oxoadipate <=> Glutaryl-CoA. 2-Oxoadipate + CoA + NAD+ <=> Glutaryl-CoA + CO2 + NADH + H+ (R01933, EC 1.2.1.-). Catalysed by dihydrolipoyl dehydrogenase: lpdA; 2-oxoglutarate dehydrogenase E2 component (dihydrolipoamide succinyltransferase): odhB.
  Malonyl-[acyl-carrier protein] + Hexadecanoyl-[acp] <=> 3-Oxostearoyl-[acp]. Hexadecanoyl-[acp] + Malonyl-[acyl-carrier protein] <=> 3-Oxostearoyl-[acp] + Acyl-carrier protein + CO2 (R07762, EC 2.3.1.179, 2.3.1.41). Catalysed by 3-oxoacyl-[acyl-carrier-protein] synthase I: fabB; 3-oxoacyl-[acyl-carrier-protein] synthase II: fabF.
  3-Oxostearoyl-[acp] <=> (3R)-3-Hydroxyoctadecanoyl-[acyl-carrier protein]. 3-Oxostearoyl-[acp] + NADPH + H+ <=> (3R)-3-Hydroxyoctadecanoyl-[acyl-carrier protein] + NADP+ (R07763, EC 1.1.1.100). Catalysed by 3-oxoacyl-[acyl-carrier protein] reductase: PSQ90_04440, fabG.
  (3R)-3-Hydroxyoctadecanoyl-[acyl-carrier protein] <=> (2E)-Octadecenoyl-[acp]. (3R)-3-Hydroxyoctadecanoyl-[acyl-carrier protein] <=> (2E)-Octadecenoyl-[acp] + H2O (R07764, EC 2.3.1.-, 4.2.1.-). Catalysed by 3-hydroxyacyl-[acyl-carrier-protein] dehydratase: fabZ.
  (2E)-Octadecenoyl-[acp] <=> Octadecanoyl-[acyl-carrier protein]. (2E)-Octadecenoyl-[acp] + NADH + H+ <=> Octadecanoyl-[acyl-carrier protein] + NAD+ (R07765, EC 1.3.1.9). Catalysed by enoyl-[acyl-carrier protein] reductase I: fabI.
  Retinol <=> Retinal. Retinol + NAD+ <=> Retinal + NADH + H+ (R02124, EC 1.1.1.1). Catalysed by S-(hydroxymethyl)glutathione dehydrogenase / alcohol dehydrogenase: PSQ90_15505.
  CoA <=> Acyl-carrier protein. CoA + Apo-[acyl-carrier protein] <=> Adenosine 3',5'-bisphosphate + Acyl-carrier protein (R01625, EC 2.7.8.7). Catalysed by holo-[acyl-carrier protein] synthase: acpS (PSQ90_01195).
  Pantetheine 4'-phosphate <=> Dephospho-CoA. Dephospho-CoA + H2O <=> Pantetheine 4'-phosphate + AMP (R03036, EC 3.6.1.9). Catalysed by nucleoside triphosphate diphosphatase: mazG (PSQ90_16405).
  Acetoacetyl-CoA <=> Acetoacetate. Succinyl-CoA + Acetoacetate <=> Succinate + Acetoacetyl-CoA (R00410, EC 2.8.3.5). Catalysed by 3-oxoacid CoA-transferase subunit A: PSQ90_06000; 3-oxoacid CoA-transferase subunit B: PSQ90_06005.
  (S)-3-Hydroxybutanoyl-CoA <=> (R)-3-Hydroxybutanoyl-CoA (R03276, EC 5.1.2.3). Catalysed by 3-hydroxyacyl-CoA dehydrogenase / enoyl-CoA hydratase / 3-hydroxybutyryl-CoA epimerase: PSQ90_11195.
  3-Oxopropanoate <=> beta-Alanine. L-Alanine + 3-Oxopropanoate <=> Pyruvate + beta-Alanine (R00907, EC 2.6.1.18). Catalysed by beta-alanine--pyruvate transaminase: PSQ90_07075.
  L-Glutamate <=> L-Glutamine. L-Glutamine + H2O <=> L-Glutamate + Ammonia (R00256, EC 3.5.1.2, 6.3.5.5). Catalysed by carbamoyl-phosphate synthase large subunit: carB; carbamoyl-phosphate synthase small subunit: carA; phosphoribosylformylglycinamidine synthase subunit PurQ / glutaminase: purQ.
  2-Oxoglutarate <=> L-Glutamate. 2 L-Glutamate + NADP+ <=> L-Glutamine + 2-Oxoglutarate + NADPH + H+ (R00114, EC 1.4.1.13). Catalysed by glutamate synthase (NADPH) large chain: gltB; glutamate synthase (NADPH) small chain: PSQ90_11085.
  L-Glutamate <=> (S)-1-Pyrroline-5-carboxylate. (S)-1-Pyrroline-5-carboxylate + NAD+ + 2 H2O <=> L-Glutamate + NADH + H+ (R00707, EC 1.2.1.88). Catalysed by RHH-type transcriptional regulator, proline utilization regulon repressor / proline dehydrogenase / delta 1-pyrroline-5-carboxylate dehydrogenase: putA.
  Glyoxylate <=> Glycolate. Glycolate + NADP+ <=> Glyoxylate + NADPH + H+ (R00465, EC 1.1.1.79). Catalysed by glyoxylate/hydroxypyruvate reductase: PSQ90_04755.
  (4R)-4-Hydroxy-2-oxoglutarate <=> L-erythro-4-Hydroxyglutamate. L-erythro-4-Hydroxyglutamate + 2-Oxoglutarate <=> (4R)-4-Hydroxy-2-oxoglutarate + L-Glutamate (R05052, EC 2.6.1.1). Catalysed by aspartate aminotransferase: PSQ90_12700.
  L-erythro-4-Hydroxyglutamate <=> L-1-Pyrroline-3-hydroxy-5-carboxylate. L-1-Pyrroline-3-hydroxy-5-carboxylate + NAD+ + 2 H2O <=> L-erythro-4-Hydroxyglutamate + NADH + H+ (R04444, EC 1.2.1.88). Catalysed by RHH-type transcriptional regulator, proline utilization regulon repressor / proline dehydrogenase / delta 1-pyrroline-5-carboxylate dehydrogenase: putA.
  L-erythro-4-Hydroxyglutamate <=> L-1-Pyrroline-3-hydroxy-5-carboxylate. L-1-Pyrroline-3-hydroxy-5-carboxylate + NADP+ + 2 H2O <=> L-erythro-4-Hydroxyglutamate + NADPH + H+ (R04445, EC 1.2.1.88). Catalysed by RHH-type transcriptional regulator, proline utilization regulon repressor / proline dehydrogenase / delta 1-pyrroline-5-carboxylate dehydrogenase: putA.
  L-erythro-4-Hydroxyglutamate <=> L-4-Hydroxyglutamate semialdehyde. L-erythro-4-Hydroxyglutamate + NADH + H+ <=> L-4-Hydroxyglutamate semialdehyde + NAD+ + H2O (R05051, EC 1.2.1.88). Catalysed by RHH-type transcriptional regulator, proline utilization regulon repressor / proline dehydrogenase / delta 1-pyrroline-5-carboxylate dehydrogenase: putA.
  Glycolaldehyde <=> Glycolate. Glycolaldehyde + NAD+ + H2O <=> Glycolate + NADH + H+ (R01333, EC 1.2.1.21). Catalysed by lactaldehyde dehydrogenase / glycolaldehyde dehydrogenase: PSQ90_13050.
  Hydroxypyruvate <=> 2-Hydroxy-3-oxopropanoate (R01394, EC 5.3.1.22). Catalysed by hydroxypyruvate isomerase: hyi (PSQ90_02130), PSQ90_08285.
  Glycine <=> L-2-Amino-3-oxobutanoic acid. Acetyl-CoA + Glycine <=> CoA + L-2-Amino-3-oxobutanoic acid (R00371, EC 2.3.1.29). Catalysed by glycine C-acetyltransferase: PSQ90_16710.
  Glycine <=> L-Threonine. L-Threonine <=> Glycine + Acetaldehyde (R00751, EC 4.1.2.48). Catalysed by threonine aldolase: ltaE (PSQ90_12730).
  L-Threonine <=> L-2-Amino-3-oxobutanoic acid. L-Threonine + NAD+ <=> L-2-Amino-3-oxobutanoic acid + NADH + H+ (R01465, EC 1.1.1.103). Catalysed by threonine 3-dehydrogenase: tdh (PSQ90_16715).
  Pyruvate <=> (S)-Lactate. (S)-Lactate + 2 Ferricytochrome c <=> Pyruvate + 2 Ferrocytochrome c + 2 H+ (R00196, EC 1.1.2.3). Catalysed by L-lactate dehydrogenase (cytochrome): PSQ90_10935.
  Acetate <=> Acetyl adenylate. ATP + Acetate <=> Diphosphate + Acetyl adenylate (R00316, EC 6.2.1.1). Catalysed by acetyl-CoA synthetase: PSQ90_02050, acs.
  Acetyl adenylate <=> Acetyl-CoA. Acetyl adenylate + CoA <=> AMP + Acetyl-CoA (R00236, EC 6.2.1.1). Catalysed by acetyl-CoA synthetase: PSQ90_02050, acs.
  Acetaldehyde <=> Acetate. Acetaldehyde + NAD+ + H2O <=> Acetate + NADH + H+ (R00710, EC 1.2.1.3). Catalysed by aldehyde dehydrogenase (NAD+): PSQ90_04850.
  alpha-D-Ribose 1-methylphosphonate 5-triphosphate <=> alpha-D-Ribose 1-methylphosphonate 5-phosphate. alpha-D-Ribose 1-methylphosphonate 5-triphosphate + H2O <=> alpha-D-Ribose 1-methylphosphonate 5-phosphate + Diphosphate (R10186, EC 3.6.1.63). Catalysed by alpha-D-ribose 1-methylphosphonate 5-triphosphate diphosphatase: PSQ90_06140.
  alpha-D-Ribose 1,2-cyclic phosphate 5-phosphate <=> D-Ribose 1,5-bisphosphate. alpha-D-Ribose 1,2-cyclic phosphate 5-phosphate + H2O <=> D-Ribose 1,5-bisphosphate (R10205, EC 3.1.4.55). Catalysed by phosphoribosyl 1,2-cyclic phosphate phosphodiesterase: PSQ90_16425.
  D-Ribose 1,5-bisphosphate <=> 5-Phospho-alpha-D-ribose 1-diphosphate. D-Ribose 1,5-bisphosphate + ATP <=> 5-Phospho-alpha-D-ribose 1-diphosphate + ADP (R06836, EC 2.7.4.23). Catalysed by ribose 1,5-bisphosphokinase: phnN (PSQ90_06135).
  Methylglyoxal <=> Pyruvate. Methylglyoxal + NAD+ + H2O <=> Pyruvate + NADH + H+ (R00203, EC 1.2.1.22). Catalysed by lactaldehyde dehydrogenase / glycolaldehyde dehydrogenase: PSQ90_13050.
  Pyruvate <=> Acetyl-CoA. Pyruvate + CoA + NAD+ <=> Acetyl-CoA + CO2 + NADH + H+ (R00209, EC 1.2.1.104). Catalysed by pyruvate dehydrogenase E1 component subunit alpha: pdhA (PSQ90_16320); pyruvate dehydrogenase E1 component subunit beta: PSQ90_16330; dihydrolipoyl dehydrogenase: lpdA; pyruvate dehydrogenase E2 component (dihydrolipoyllysine-residue acetyltransferase): PSQ90_16335.
  Pyruvate <=> (R)-Lactate. (R)-Lactate + Acceptor <=> Pyruvate + Reduced acceptor (R00297, EC 1.1.99.6). Catalysed by D-lactate dehydrogenase: PSQ90_08300.
  Pyruvate <=> L-Cysteine. L-Cysteine + H2O <=> Hydrogen sulfide + Pyruvate + Ammonia (R00782, EC 4.4.1.13). Catalysed by cysteine-S-conjugate beta-lyase: metC.
  L-Cystine <=> Thiocysteine. L-Cystine + H2O <=> Pyruvate + Ammonia + Thiocysteine (R02408, EC 4.4.1.13). Catalysed by cysteine-S-conjugate beta-lyase: metC.
  L-Cysteate <=> 3-Sulfopyruvate. L-Cysteate + 2-Oxoglutarate <=> 3-Sulfopyruvate + L-Glutamate (R02433, EC 2.6.1.1). Catalysed by aspartate aminotransferase: PSQ90_12700.
  D-Alanine <=> D-Alanyl-D-alanine. ATP + 2 D-Alanine <=> ADP + Orthophosphate + D-Alanyl-D-alanine (R01150, EC 6.3.2.4). Catalysed by D-alanine-D-alanine ligase: PSQ90_13710.
  Pyruvate <=> Mercaptopyruvate. Mercaptopyruvate + Thioredoxin <=> Hydrogen sulfide + Pyruvate + Thioredoxin disulfide (R03105, EC 2.8.1.2). Catalysed by thiosulfate/3-mercaptopyruvate sulfurtransferase: PSQ90_02550, sseA (PSQ90_03070).
  L-Cysteine <=> D-Cysteine (R00903, EC 5.1.1.10). Catalysed by amino-acid racemase: PSQ90_10375.
  3-Sulfinylpyruvate <=> 3-Sulfino-L-alanine. 3-Sulfino-L-alanine + 2-Oxoglutarate <=> 3-Sulfinylpyruvate + L-Glutamate (R02619, EC 2.6.1.1). Catalysed by aspartate aminotransferase: PSQ90_12700.
  L-Cysteine + [Enzyme]-cysteine <=> [Enzyme]-S-sulfanylcysteine. [Enzyme]-cysteine + L-Cysteine <=> [Enzyme]-S-sulfanylcysteine + L-Alanine (R07460, EC 2.8.1.7). Catalysed by cysteine desulfurase: PSQ90_15650.
  Mercaptopyruvate <=> L-Cysteine. L-Cysteine + 2-Oxoglutarate <=> Mercaptopyruvate + Glutamate (R00896, EC 2.6.1.1). Catalysed by aspartate aminotransferase: PSQ90_12700.
  Phosphoenolpyruvate <=> Pyruvate. Nucleoside triphosphate + Pyruvate <=> NDP + Phosphoenolpyruvate (R02320, EC 2.7.1.40). Catalysed by pyruvate kinase: pyk.
  Oxaloacetate <=> L-Aspartate. L-Aspartate + H2O + Oxygen <=> Oxaloacetate + Ammonia + Hydrogen peroxide (R00357, EC 1.4.3.16). Catalysed by L-aspartate oxidase: PSQ90_10980.
  Glyoxylate <=> Glycolate. Glycolate + NAD+ <=> Glyoxylate + NADH + H+ (R00717, EC 1.1.1.29). Catalysed by glycerate dehydrogenase: PSQ90_10670.
  2-Oxoglutarate <=> Succinyl-CoA. 2-Oxoglutarate + CoA + NAD+ <=> Succinyl-CoA + CO2 + NADH + H+ (R08549, EC 1.2.1.105). Catalysed by 2-oxoglutarate dehydrogenase E1 component: PSQ90_08915; dihydrolipoyl dehydrogenase: lpdA; 2-oxoglutarate dehydrogenase E2 component (dihydrolipoamide succinyltransferase): odhB.
  D-Glutamate <=> D-Glutamine. D-Glutamine + H2O <=> D-Glutamate + Ammonia (R01579, EC 3.5.1.2). Catalysed by phosphoribosylformylglycinamidine synthase subunit PurQ / glutaminase: purQ.
  L-Glutamine <=> D-Glutamine (R00579, EC 5.1.1.10). Catalysed by amino-acid racemase: PSQ90_10375.
  Succinate semialdehyde <=> 2,4-Dihydroxyhept-2-enedioate. Succinate semialdehyde + Pyruvate <=> 2,4-Dihydroxyhept-2-enedioate (R01647, EC 4.1.2.52). Catalysed by 4-hydroxy-2-oxoheptanedioate aldolase: PSQ90_13140.
  2-Hydroxy-6-oxoocta-2,4,7-trienoate <=> 3-Vinylcatechol. 3-Vinylcatechol + Oxygen <=> 2-Hydroxy-6-oxoocta-2,4,7-trienoate (R05404, EC 1.13.11.2). Catalysed by catechol 2,3-dioxygenase: PSQ90_04605.
  2-Methylprop-2-enoyl-CoA <=> (S)-3-Hydroxyisobutyryl-CoA. 2-Methylprop-2-enoyl-CoA + H2O <=> (S)-3-Hydroxyisobutyryl-CoA (R04224, EC 4.2.1.17). Catalysed by 3-hydroxyacyl-CoA dehydrogenase / enoyl-CoA hydratase / 3-hydroxybutyryl-CoA epimerase: PSQ90_11195.
  (S)-Methylmalonate semialdehyde <=> Propanoyl-CoA. (S)-Methylmalonate semialdehyde + CoA + NAD+ <=> Propanoyl-CoA + CO2 + NADH + H+ (R00935, EC 1.2.1.27). Catalysed by malonate-semialdehyde dehydrogenase (acetylating) / methylmalonate-semialdehyde dehydrogenase: PSQ90_07070.
  (S)-Methylmalonate semialdehyde <=> Methylmalonate. (S)-Methylmalonate semialdehyde + NAD+ + H2O <=> Methylmalonate + NADH + H+ (R03869, EC 1.2.1.3). Catalysed by aldehyde dehydrogenase (NAD+): PSQ90_04850.
  (S)-Methylmalonate semialdehyde <=> L-3-Aminoisobutanoate. L-Alanine + (S)-Methylmalonate semialdehyde <=> Pyruvate + L-3-Aminoisobutanoate (R04187, EC 2.6.1.18). Catalysed by beta-alanine--pyruvate transaminase: PSQ90_07075.
  Phenylacetic acid <=> Phenylacetaldehyde. Phenylacetaldehyde + NAD+ + H2O <=> Phenylacetic acid + NADH + H+ (R02536, EC 1.2.1.39). Catalysed by phenylacetaldehyde dehydrogenase: PSQ90_02055.
  3-Fumarylpyruvate <=> Fumarate + Pyruvate. 3-Fumarylpyruvate + H2O <=> Fumarate + Pyruvate (R01085, EC 3.7.1.20). Catalysed by fumarylpyruvate hydrolase: PSQ90_09455.
  4-Hydroxyphenylacetaldehyde <=> 4-Hydroxyphenylacetate. 4-Hydroxyphenylacetaldehyde + NAD+ + H2O <=> 4-Hydroxyphenylacetate + NADH + H+ (R02695, EC 1.2.1.39). Catalysed by phenylacetaldehyde dehydrogenase: PSQ90_02055.
  Mandelonitrile <=> Prunasin. Prunasin + H2O <=> Mandelonitrile + D-Glucose (R02558, EC 3.2.1.21). Catalysed by beta-glucosidase: PSQ90_00955.
  Prunasin <=> Amygdalin. Prunasin + D-Glucose <=> Amygdalin + H2O (R02985, EC 3.2.1.21). Catalysed by beta-glucosidase: PSQ90_00955.
  Isoquercitrin <=> Rutin. Rutin + H2O <=> Isoquercitrin + beta-L-Rhamnose (R13063, EC 3.2.1.40). Catalysed by alpha-L-rhamnosidase: PSQ90_00945.
  Quercetin <=> Isoquercitrin. Isoquercitrin + H2O <=> Quercetin + beta-D-Glucose (R13065, EC 3.2.1.21). Catalysed by beta-glucosidase: PSQ90_00955.
  Itaconate <=> Itaconyl-CoA. ATP + Itaconate + CoA <=> ADP + Orthophosphate + Itaconyl-CoA (R02404, EC 6.2.1.5). Catalysed by succinyl-CoA synthetase alpha subunit: sucD.
  Glycerone phosphate <=> Methylglyoxal. Glycerone phosphate <=> Methylglyoxal + Orthophosphate (R01016, EC 4.2.3.3). Catalysed by methylglyoxal synthase: PSQ90_09625.
  2-Deoxy-5-keto-D-gluconic acid 6-phosphate <=> 2-Deoxy-5-keto-D-gluconic acid. 2-Deoxy-5-keto-D-gluconic acid + ATP <=> 2-Deoxy-5-keto-D-gluconic acid 6-phosphate + ADP (R05661, EC 2.7.1.92). Catalysed by 5-dehydro-2-deoxygluconokinase: iolC (PSQ90_10685), iolC (PSQ90_10820).
  D-Ribulose 5-phosphate <=> D-Ribulose. ATP + D-Ribulose <=> ADP + D-Ribulose 5-phosphate (R01526, EC 2.7.1.47). Catalysed by D-ribulokinase: PSQ90_05685.
  GTP <=> GMP. GTP + H2O <=> GMP + Diphosphate (R00426, EC 3.6.1.9). Catalysed by nucleoside triphosphate diphosphatase: mazG.
  GTP <=> Guanosine 3'-diphosphate 5'-triphosphate. ATP + GTP <=> AMP + Guanosine 3'-diphosphate 5'-triphosphate (R00429, EC 2.7.6.5). Catalysed by GTP diphosphokinase / guanosine-3',5'-bis(diphosphate) 3'-diphosphatase: PSQ90_01205.
  Guanosine 3'-diphosphate 5'-triphosphate <=> Guanosine 3',5'-bis(diphosphate). Guanosine 3'-diphosphate 5'-triphosphate + H2O <=> Guanosine 3',5'-bis(diphosphate) + Orthophosphate (R03409, EC 3.6.1.11, 3.6.1.40). Catalysed by exopolyphosphatase / guanosine-5'-triphosphate,3'-diphosphate pyrophosphatase: PSQ90_01345, PSQ90_16285.
  Guanosine 3',5'-bis(diphosphate) <=> GDP. Guanosine 3',5'-bis(diphosphate) + H2O <=> GDP + Diphosphate (R00336, EC 3.1.7.2). Catalysed by GTP diphosphokinase / guanosine-3',5'-bis(diphosphate) 3'-diphosphatase: PSQ90_01205.
  GDP <=> GTP. GTP + Pyruvate <=> GDP + Phosphoenolpyruvate (R00430, EC 2.7.1.40). Catalysed by pyruvate kinase: pyk.
  GTP <=> 3',5'-Cyclic GMP. GTP <=> 3',5'-Cyclic GMP + Diphosphate (R00434, EC 4.6.1.1). Catalysed by adenylate cyclase: PSQ90_00995.
  Guanine <=> GMP. GMP + Diphosphate <=> Guanine + 5-Phospho-alpha-D-ribose 1-diphosphate (R01229, EC 2.4.2.22). Catalysed by xanthine phosphoribosyltransferase: gpt (PSQ90_14515).
  Xanthine <=> Xanthosine 5'-phosphate. Xanthosine 5'-phosphate + Diphosphate <=> Xanthine + 5-Phospho-alpha-D-ribose 1-diphosphate (R02142, EC 2.4.2.22). Catalysed by xanthine phosphoribosyltransferase: gpt.
  Xanthosine 5'-phosphate <=> Xanthosine. Xanthosine 5'-phosphate + H2O <=> Xanthosine + Orthophosphate (R02719, EC 3.1.3.5). Catalysed by 5'/3'-nucleotidase: surE; 5'-nucleotidase / UDP-sugar diphosphatase: PSQ90_12045.
  Xanthosine <=> Xanthine. Xanthosine + Orthophosphate <=> Xanthine + alpha-D-Ribose 1-phosphate (R02297, EC 2.4.2.1). Catalysed by purine-nucleoside phosphorylase: PSQ90_04860; purine-nucleoside phosphorylase: deoD.
  dGTP <=> dGMP. dGTP + H2O <=> dGMP + Diphosphate (R01855, EC 3.6.1.-). Catalysed by XTP/dITP diphosphohydrolase: PSQ90_07975.
  dGTP <=> Deoxyguanosine. dGTP + H2O <=> Deoxyguanosine + Triphosphate (R01856, EC 3.1.5.1). Catalysed by dGTPase: PSQ90_16125.
  Deoxyguanosine <=> dGMP. dGMP + H2O <=> Deoxyguanosine + Orthophosphate (R01968, EC 3.1.3.5, 3.1.3.89). Catalysed by 5'/3'-nucleotidase: surE; 5'-nucleotidase: PSQ90_12550; 5'-nucleotidase / UDP-sugar diphosphatase: PSQ90_12045.
  Deoxyguanosine <=> Guanine. Deoxyguanosine + Orthophosphate <=> Guanine + 2-Deoxy-D-ribose 1-phosphate (R01969, EC 2.4.2.1). Catalysed by purine-nucleoside phosphorylase: PSQ90_04860; purine-nucleoside phosphorylase: deoD.
  Dihydrofolate <=> Folate. Dihydrofolate + NAD+ <=> Folate + NADH + H+ (R02235, EC 1.5.1.3). Catalysed by dihydrofolate reductase: PSQ90_13865.
  Folate <=> Tetrahydrofolate. Tetrahydrofolate + 2 NAD+ <=> Folate + 2 NADH + 2 H+ (R00937, EC 1.5.1.3). Catalysed by dihydrofolate reductase: PSQ90_13865.
  Tetrahydrofolate <=> 10-Formyltetrahydrofolate. 10-Formyltetrahydrofolate + H2O <=> Formate + Tetrahydrofolate (R00944, EC 3.5.1.10). Catalysed by formyltetrahydrofolate deformylase: purU (PSQ90_10845).
  Folinic acid <=> 5,10-Methenyltetrahydrofolate. ATP + Folinic acid + H+ <=> ADP + Orthophosphate + 5,10-Methenyltetrahydrofolate (R02301, EC 6.3.3.2). Catalysed by 5-formyltetrahydrofolate cyclo-ligase: PSQ90_11470.
  Tetrahydrofolate <=> 10-Formyltetrahydrofolate. L-Methionyl-tRNA + 10-Formyltetrahydrofolate <=> Tetrahydrofolate + N-Formylmethionyl-tRNA (R03940, EC 2.1.2.9). Catalysed by methionyl-tRNA formyltransferase: fmt (PSQ90_04690).
  Tetrahydrofolate <=> 5,10-Methenyltetrahydrofolate. 5'-Phosphoribosylglycinamide + 5,10-Methenyltetrahydrofolate + H2O <=> 5'-Phosphoribosyl-N-formylglycinamide + Tetrahydrofolate (R04326, EC 2.1.2.2). Catalysed by phosphoribosylglycinamide formyltransferase 1: purN.
  Folate <=> Tetrahydrofolate. Tetrahydrofolate + 2 NADP+ <=> Folate + 2 NADPH + 2 H+ (R00940, EC 1.5.1.3). Catalysed by dihydrofolate reductase: PSQ90_13865.
  Dihydrofolate <=> Folate. Dihydrofolate + NADP+ <=> Folate + NADPH + H+ (R02236, EC 1.5.1.3). Catalysed by dihydrofolate reductase: PSQ90_13865.
  L-Methionine <=> Methanethiol. O-Acetyl-L-homoserine + Methanethiol <=> L-Methionine + Acetate (R00651, EC 2.5.1.49). Catalysed by O-acetylhomoserine (thiol)-lyase: PSQ90_09310.
  Thiosulfate <=> Sulfite. Thiosulfate + Cyanide ion <=> Sulfite + Thiocyanate (R01931, EC 2.8.1.1). Catalysed by thiosulfate/3-mercaptopyruvate sulfurtransferase: PSQ90_02550, sseA.
  AMP <=> Adenine. AMP + H2O <=> Adenine + D-Ribose 5-phosphate (R00182, EC 3.2.2.4). Catalysed by AMP nucleosidase: PSQ90_16490.
  Adenosine <=> Adenine. Adenosine + Orthophosphate <=> Adenine + alpha-D-Ribose 1-phosphate (R01561, EC 2.4.2.1). Catalysed by purine-nucleoside phosphorylase: PSQ90_04860; purine-nucleoside phosphorylase: deoD; purine-nucleoside/S-methyl-5'-thioadenosine phosphorylase / adenosine deaminase: pgeF.
  AMP <=> Adenine. AMP + Diphosphate <=> Adenine + 5-Phospho-alpha-D-ribose 1-diphosphate (R00190, EC 2.4.2.7). Catalysed by adenine phosphoribosyltransferase: PSQ90_12275.
  ATP <=> AMP. ATP + H2O <=> AMP + Diphosphate (R00087, EC 3.6.1.9). Catalysed by nucleoside triphosphate diphosphatase: mazG.
  ATP <=> 3',5'-Cyclic AMP. ATP <=> 3',5'-Cyclic AMP + Diphosphate (R00089, EC 4.6.1.1). Catalysed by adenylate cyclase: PSQ90_00995.
  dATP <=> dADP. dATP + Pyruvate <=> dADP + Phosphoenolpyruvate (R01138, EC 2.7.1.40). Catalysed by pyruvate kinase: pyk.
  dADP <=> dAMP. ATP + dAMP <=> ADP + dADP (R01547, EC 2.7.4.3). Catalysed by adenylate kinase: PSQ90_00340.

Name of this pathway: Metabolic pathways - Devosia rhodophyticola
KEGG pathway drp01100
